# O-Antigen nucleotide sugar biosynthesis - Agathobacter rectalis DSM 17629
KEGG pathway ert00541
Organism: Agathobacter rectalis DSM 17629 (Prokaryotes > Bacteria > Clostridia > Agathobacter)
Genes are placed on KEGG's reference pathway by orthology. The organism may not use every step.
Class: Metabolism > Glycan biosynthesis and metabolism

## dTDP-L-Rha biosynthesis, Glc-1P => dTDP-L-Rha (module M00793, complete in this genome)
1. D-Glucose 1-phosphate => dTDP-glucose. dTTP + D-Glucose 1-phosphate <=> Diphosphate + dTDP-glucose (R02328, EC 2.7.7.24). Catalysed by glucose-1-phosphate thymidylyltransferase: EUR_25120.
2. dTDP-glucose => dTDP-4-oxo-6-deoxy-D-glucose. dTDP-glucose <=> dTDP-4-oxo-6-deoxy-D-glucose + H2O (R06513, EC 4.2.1.46). Catalysed by dTDP-glucose 4,6-dehydratase: EUR_25130.
3. dTDP-4-oxo-6-deoxy-D-glucose <=> dTDP-4-dehydro-beta-L-rhamnose (R06514, EC 5.1.3.13). Catalysed by dTDP-4-dehydrorhamnose 3,5-epimerase: EUR_25150.
4. dTDP-4-dehydro-beta-L-rhamnose => dTDP-L-rhamnose. dTDP-L-rhamnose + NADP+ <=> dTDP-4-dehydro-beta-L-rhamnose + NADPH + H+ (R02777, EC 1.1.1.133). Catalysed by dTDP-4-dehydrorhamnose reductase: EUR_25140.

## Further reactions
- N-Acetyl-alpha-D-glucosamine 1-phosphate => UDP-N-acetyl-alpha-D-glucosamine. UTP + N-Acetyl-alpha-D-glucosamine 1-phosphate <=> Diphosphate + UDP-N-acetyl-alpha-D-glucosamine (R00416, EC 2.7.7.23). Catalysed by bifunctional UDP-N-acetylglucosamine pyrophosphorylase / glucosamine-1-phosphate N-acetyltransferase: EUR_17270.

## Other genes on the map
- EUR_15920: UDP-glucose-4-epimerase [K01784; EC 5.1.3.2]
- EUR_25100: UDP-galactopyranose mutase [K01854; EC 5.4.99.9]

## Modules complete in this genome
- dTDP-L-Rha biosynthesis, Glc-1P => dTDP-L-Rha (M00793)
